Path2Models BMID000000142817: Pentose phosphate pathway
Organism: Helicobacter pylori Rif2
18 reactions and 14 genes.
The model assigns no subsystems; reactions are grouped by the KEGG pathway of their KEGG reaction, so a group may be only a fragment of its pathway. Arrows are two-way because the pipeline did not curate directions.

1. D-fructose-1,6-bisphosphate D-glyceraldehyde-3-phosphate-lyase (glycerone-phosphate-forming) (MNXR2184_i), EC 4.1.2.13
   D-fructofuranose 1,6-bisphosphate(4-) <=> D-glyceraldehyde 3-phosphate + glycerone phosphate  (intracellular)
   Genes: C730_00875
   KEGG R01068, R01070

2. 2-dehydro-3-deoxy-D-gluconate-6-phosphate D-glyceraldehyde-3-phosphate-lyase (MNXR1488_i), EC 4.1.2.-, 4.1.2.14
   pyruvate + D-glyceraldehyde 3-phosphate <=> 2-dehydro-3-deoxy-6-phosphonato-D-gluconate(3-)  (intracellular)
   Genes: C730_05670
   KEGG R05605

3. 6-Phospho-D-gluconate hydro-lyase(2-dehydro-3-deoxy-6-phospho-D-gluconate-forming) (MNXR1874_i), EC 4.2.1.12
   H2O + 2-dehydro-3-deoxy-6-phosphonato-D-gluconate(3-) <=> 6-phosphonatooxy-D-gluconate  (intracellular)
   Genes: C730_05675
   KEGG R02036

4. 6-Phospho-D-glucono-1,5-lactone lactonohydrolase (MNXR4190_i), EC 3.1.1.31
   H2O + 6-O-phosphono-D-glucono-1,5-lactone <=> H(+) + 6-phosphonatooxy-D-gluconate  (intracellular)
   Genes: C730_05685
   KEGG R02035

5. Sedoheptulose-7-phosphate:D-glyceraldehyde-3-phosphate glycolaldehyde transferase (MNXR56324_i), EC 2.2.1.1
   sedoheptulose 7-phosphate(2-) + D-glyceraldehyde 3-phosphate <=> D-xylulose 5-phosphate(2-) + D-ribose 5-phosphate  (intracellular)
   Genes: C730_05620
   KEGG R01641

6. ATP:D-ribose-5-phosphate diphosphotransferase (MNXR55861_i), EC 2.7.6.1
   H(+) + AMP + 5-phosphoribosyl diphosphate <=> ATP + D-ribose 5-phosphate  (intracellular)
   Genes: C730_03825
   KEGG R01049

7. D-Ribose 1,5-phosphomutase (MNXR55844_i), EC 5.4.2.2, 5.4.2.7
   alpha-D-ribose 1-phosphate(2-) <=> D-ribose 5-phosphate  (intracellular)
   Genes: C730_06100 or C730_06600
   KEGG R01057

8. D-ribose-5-phosphate aldose-ketose-isomerase (MNXR55894_i), EC 5.3.1.20, 5.3.1.6
   D-ribulose 5-phosphate(2-) <=> D-ribose 5-phosphate  (intracellular)
   Genes: C730_02965
   KEGG R01056

9. D-Ribulose-5-phosphate 3-epimerase (MNXR4653_i), EC 5.1.3.1
   D-xylulose 5-phosphate(2-) <=> D-ribulose 5-phosphate(2-)  (intracellular)
   Genes: C730_07165
   KEGG R01529

10. D-Fructose 6-phosphate:D-glyceraldehyde-3-phosphate glycolaldehyde transferase (MNXR35646_i), EC 2.2.1.1
   D-xylulose 5-phosphate(2-) + D-erythrose 4-phosphate(2-) <=> D-glyceraldehyde 3-phosphate + beta-D-fructofuranose 6-phosphate(2-)  (intracellular)
   Genes: C730_05620
   KEGG R01067, R01830

11. sedoheptulose-7-phosphate:D-glyceraldehyde-3-phosphate glyceronetransferase (MNXR35645_i), EC 2.2.1.2
   D-erythrose 4-phosphate(2-) + beta-D-fructofuranose 6-phosphate(2-) <=> sedoheptulose 7-phosphate(2-) + D-glyceraldehyde 3-phosphate  (intracellular)
   Genes: C730_07750
   KEGG R01827, R08575

12. D-Fructose-1,6-bisphosphate 1-phosphohydrolase (MNXR39683_i), EC 3.1.3.11
   H2O + D-fructofuranose 1,6-bisphosphate(4-) <=> beta-D-fructofuranose 6-phosphate(2-) + phosphate  (intracellular)
   Genes: C730_07160
   KEGG R00762, R04780

13. alpha-D-Glucose 6-phosphate ketol-isomerase (MNXR35757_i), EC 5.3.1.9
   beta-D-fructofuranose 6-phosphate(2-) <=> alpha-D-glucose 6-phosphate(2-)  (intracellular)
   Genes: C730_06020
   KEGG R02740

14. alpha-D-Glucose 6-phosphate ketol-isomerase (MNXR6501_i), EC 5.1.3.15, 5.3.1.9
   alpha-D-glucose 6-phosphate(2-) <=> beta-D-glucose 6-phosphate(2-)  (intracellular)
   Genes: C730_06020
   KEGG R02739

15. D-glucose-6-phosphate:NADP+ 1-oxidoreductase (MNXR2456_i), EC 1.1.1.49
   H(+) + 6-O-phosphono-D-glucono-1,5-lactone + NADPH <=> NADP(+) + beta-D-glucose 6-phosphate(2-)  (intracellular)
   Genes: C730_05680
   KEGG R00835, R02736

16. ATP:D-fructose-6-phosphate 1-phosphotransferase (MNXR39694_i), EC 2.7.1.11
   H(+) + D-fructofuranose 1,6-bisphosphate(4-) + ADP <=> ATP + beta-D-fructofuranose 6-phosphate(2-)  (intracellular)
   Genes: C730_07160
   KEGG R00756, R04779

17. ADP:D-fructose-6-phosphate 1-phosphotransferase (MNXR39702_i), EC 2.7.1.146
   H(+) + AMP + D-fructofuranose 1,6-bisphosphate(4-) <=> ADP + beta-D-fructofuranose 6-phosphate(2-)  (intracellular)
   Genes: C730_07160
   KEGG R05805, R09084

18. 2-deoxy-D-ribose 1-phosphate 1,5-phosphomutase (MNXR4396_i), EC 5.4.2.7
   2-deoxy-alpha-D-ribose 1-phosphate(2-) <=> 2-deoxy-D-ribofuranose 5-phosphate(2-)  (intracellular)
   Genes: C730_06100
   KEGG R02749

Genes: C730_00875, C730_07160, C730_06020, C730_05670, C730_06100, C730_03825, C730_06600, C730_05620, C730_02965, C730_07165, C730_05685, C730_05680, C730_05675, C730_07750